One subsystem of Genome-scale model of Yarrowia lipolytica (Halion1/dFBA-Y.lipo), a genome-scale metabolic model of Yarrowia lipolytica CLIB122: 7 reactions and 9 genes.

reaction | equation | compartment | EC | gene rule | PMID
GPI-anchor assembly, step 2 | H2O_H2O + 6-(N-acetyl-alpha-D-glucosaminyl)-1-phosphatidyl-1D-myo-inositol <=> H+_p+1 + 6-(alpha-D-glucosaminyl)-1-phosphatidyl-1D-myo-inositol_C17H28NO17PR2 + acetate_C2H4O2 | endoplasmic reticulum | 3.5.1.89 | YALI0E21934g | -
acylation of GPI inositol at 2 position, GPI-anchor assembly, step 3 | 6-(alpha-D-glucosaminyl)-1-phosphatidyl-1D-myo-inositol_C17H28NO17PR2 + palmitoyl-CoA_C37H66N7O17P3S <=> 6-(alpha-D-glucosaminyl)-O-acyl-1-phosphatidyl-1D-myo-inositol + coenzyme A_C21H36N7O16P3S | endoplasmic reticulum | - | YALI0C23793g | -
GPI-anchor assembly, step 5 | 6-(alpha-D-glucosaminyl)-O-acyl-1-phosphatidyl-1D-myo-inositol + dolichyl D-mannosyl phosphate_C26H47O9P(C5H8)n <=> dolichyl phosphate_C20H37O4P(C5H8)n + 6-O-[alpha-D-mannosyl-(1-4)-alpha-D-glucosaminyl]-O-acyl-1-phosphatidyl-1D-myo-inositol | endoplasmic reticulum | - | YALI0A20922g and YALI0E17391g | -
GPI-anchor assembly, step 7 | dolichyl D-mannosyl phosphate_C26H47O9P(C5H8)n + 6-O-{2-O-[(2-aminoethyl)phosphoryl]-alpha-D-mannosyl-(1-4)-alpha-D-glucosaminyl}-O-acyl-1-phosphatidyl-1D-myo-inositol <=> dolichyl phosphate_C20H37O4P(C5H8)n + 6-O-{alpha-D-mannosyl-(1-6)-2-O-[(2-aminoethyl)phosphoryl]-alpha-D-mannosyl-(1-4)-alpha-D-glucosaminyl}-O-acyl-1-phosphatidyl-1D-myo-inositol | endoplasmic reticulum | - | YALI0F11649g | -
GPI-anchor assembly, step 8 | dolichyl D-mannosyl phosphate_C26H47O9P(C5H8)n + 6-O-{alpha-D-mannosyl-(1-6)-2-O-[(2-aminoethyl)phosphoryl]-alpha-D-mannosyl-(1-4)-alpha-D-glucosaminyl}-O-acyl-1-phosphatidyl-1D-myo-inositol <=> 6-O-{alpha-D-mannosyl-(1-2)-alpha-D-mannosyl-(1-6)-2-O-[(2-aminoethyl)phosphoryl]-alpha-D-mannosyl-(1-4)-alpha-D-glucosaminyl}-O-acyl-1-phosphatidyl-1D-myo-inositol | endoplasmic reticulum | - | YALI0D04202g | -
GPI-anchor assembly, step 9 | phosphatidylethanolamine_C7H12NO8PR2 + 6-O-{alpha-D-mannosyl-(1-2)-alpha-D-mannosyl-(1-6)-2-O-[(2-aminoethyl)phosphoryl]-alpha-D-mannosyl-(1-4)-alpha-D-glucosaminyl}-O-acyl-1-phosphatidyl-1D-myo-inositol <=> 6-[6-(2-aminoethylphosphoryl)-alpha-mannosyl-(1-6)-2-(2-aminoethylphosphoryl)-alpha-mannosyl-(1-6)-alpha-2-(2-aminoethylphosphoryl)mannosyl-(1-4)-alpha-glucosaminyl]-O-acyl-1-phosphatidyl-1D-myo-inositol + diglyceride | endoplasmic reticulum | - | YALI0E03960g or YALI0E12089g | -
GPI-anchor assembly, step 6 | 6-O-[alpha-D-mannosyl-(1-4)-alpha-D-glucosaminyl]-O-acyl-1-phosphatidyl-1D-myo-inositol + phosphatidylethanolamine_C7H12NO8PR2 <=> 6-O-{2-O-[(2-aminoethyl)phosphoryl]-alpha-D-mannosyl-(1-4)-alpha-D-glucosaminyl}-O-acyl-1-phosphatidyl-1D-myo-inositol | endoplasmic reticulum | - | YALI0F20570g | -

Subsystem: Glycosylphosphatidylinositol (GPI)-anchor biosynthesis